mcapsBath (ChristianLieven/memote-m-capsulatus): Methane metabolism
Organism: an organism or community that the file does not name
9 reactions and 43 genes.
The model file names no subsystems; reactions are grouped by the subsystem or pathway that their identifiers have in BiGG, VMH, KEGG or MetaCyc, so a group may be only a fragment of its pathway.

1. methanol dehydrogenase (cytochrome c) (MEOHDHipp)
   2 ferricytochrome c + methanol → formaldehyde + 2 ferrocytochrome c + 2 H(+)  (periplasm)
   Genes: (((MCA0299 and MCA0300) and (MCA1528 and MCA1529 and MCA1530 and MCA1525 and MCA1527)) or (MCA0779 and MCA0780 and MCA0786 and MCA0787 and MCA0788 and MCA0783 and MCA0785)) and MCA0782 and MCA0781 and (MCA0789 or MCA2381)

2. dye-linked formaldehyde dehydrogenase (FALDDHipp)
   formaldehyde [cytosol] + H2O [cytosol] + Ubiquinone-8 [inner membrane] → formate [cytosol] + H(+) [cytosol] + Ubiquinol-8 [inner membrane]
   Genes: MCA2155

3. formate:NADP+ oxidoreductase (FDH), EC 1.2.1.2
   formate + NAD(+) → CO(2) + NADH(2-)  (cytosol)
   Genes: (MCA2576 or MCA1391 or MCA1210) and (MCA1393 or MCA1208) and (MCA1209 or MCA1392) and MCA1390 and MCA1389

4. soluble Methane Monooxygenase (SMMOi)
   methane + H(+) + NADH(2-) + dioxygen → H2O + methanol + NAD(+)  (cytosol)
   Genes: MCA1194 and MCA1195 and MCA1198 and MCA1196 and MCA1200 and MCA1202 and MCA1205 Closed in the default model.

5. 5,6,7,8-tetrahydromethanopterin hydro-lyase (FAEi)
   formaldehyde + 5,6,7,8-tetrahydromethanopterin(3-) → 5,10-methylene-tetrahydromethanopterin + H2O  (cytosol)
   Genes: MCA2866

6. nad(p)-dependent methylene h4mpt dehydrogenase (MTDBi)
   5,10-methylene-tetrahydromethanopterin + NADP(+) → 5,10-methenyltetrahydromethanopterin + NADPH  (cytosol)
   Genes: MCA3018 or MCA3019

7. n(5),n(10)-methenyltetrahydromethanopterin cyclohydrolase (MCHi)
   5,10-methenyltetrahydromethanopterin + H2O → 5-formyl-tetrahydromethanopterin + H(+)  (cytosol)
   Genes: MCA2863

8. formylmethanofuran-tetrahydromethanopterin formyltransferase (FTR)
   5-formyl-tetrahydromethanopterin + methanofuranate → N-formylmethanofuran + 5,6,7,8-tetrahydromethanopterin(3-) + H(+)  (cytosol)
   Genes: MCA2858

9. formylmethanofuran dehydrogenase (FMFRDHi)
   N-formylmethanofuran + H2O → formate + methanofuranate  (cytosol)
   Genes: MCA2857 or MCA2859 or MCA2860